AGORA2 Blautia torques ERR1203966: Tyrosine metabolism
Organism: Blautia torques ERR1203966
3 reactions and 6 genes.

1. prephenate dehydrogenase (PPND), EC 1.3.1.12
   NAD+ + Prephenate -> 3-(4-hydroxyphenyl)pyruvate + CO2 + NADH  (cytosol)
   Genes: ERR1203966.contigs.RAST.CDS.2354

2. Tyrosine Transaminase (TYRTA), EC 2.6.1.1, 2.6.1.5, 2.6.1.57, 2.6.1.9
   2-Oxoglutarate + L-tyrosine <-> 3-(4-hydroxyphenyl)pyruvate + L-glutamate  (cytosol)
   Genes: (ERR1203966.contigs.RAST.CDS.2638 or ERR1203966.contigs.RAST.CDS.2110 or ERR1203966.contigs.RAST.CDS.38 or ERR1203966.contigs.RAST.CDS.2798) or ERR1203966.contigs.RAST.CDS.2638 or (unknown gene and ERR1203966.contigs.RAST.CDS.2637)

3. PrephenateNADP+ oxidoreductase(decarboxylating) (PPND2), EC 1.3.1.13
   NADP+ + Prephenate -> 3-(4-hydroxyphenyl)pyruvate + CO2 + NADPH  (cytosol)
   Genes: ERR1203966.contigs.RAST.CDS.2354

Genes: ERR1203966.contigs.RAST.CDS.2354, ERR1203966.contigs.RAST.CDS.2638, ERR1203966.contigs.RAST.CDS.2110, ERR1203966.contigs.RAST.CDS.38, ERR1203966.contigs.RAST.CDS.2798, ERR1203966.contigs.RAST.CDS.2637